RAW264_7 copy (mabouelkheirdepauw/testxml): Oxidative Phosphorylation (part 2 of 2)
Organism: Mus musculus
6 reactions and 74 genes.

reaction | equation | compartment | EC | gene rule | PMID
(continued) S0001 and Atp5pb and Atp5me and Gm4853 and Atp5mf or Gm10231 and Nsf and S0001 and Atp5me and Atp5pb and Gm4853 and Atp5mf and Atp5pf or Nsf and S0001 and Atp5pb and Atp5me and Gm4853 and Atp5mf and Atp5pf and Atp5mc3 or Gm4853 and Nsf and Gm10039 and Atp5mf and S0001 and Atp5pb and Atp5pf and Atp5me or Gm10231 and Nsf and S0001 and Atp5pb and Atp5me and Gm4853 and Atp5mf and Atp5pf or Gm4853 and Nsf and Atp5pb and Atp5pf and S0001 and Atp5mf and Atp5me and Gm10039 or Gm4853 and Atp5mc3 and Nsf and S0001 and Atp5pb and Atp5mf and Atp5pf and Atp5me or Nsf and Atp5pf and Atp5mf and S0001 and Atp5pb and Atp5me and Gm4853 and Gm10231 or Nsf and Atp5pf and S0001 and Atp5me and Atp5pb and Gm4853 and Atp5mc3 and Atp5mf or Gm4853 and Nsf and S0001 and Gm10039 and Atp5pf and Atp5mf and Atp5me and Atp5pb or Nsf and Atp5mf and Atp5pb and S0001 and Atp5pf and Atp5me and Atp5mc3 and Gm4853 or Gm4853 and Nsf and S0001 and Atp5pb and Atp5mf and Atp5pf and Atp5me and Atp5mc3 or Gm10231 and Nsf and S0001 and Atp5pb and Atp5pf and Atp5me and Gm4853 and Atp5mf or Gm4853 and Nsf and Gm10039 and S0001 and Atp5mf and Atp5pf and Atp5me and Atp5pb or Nsf and Atp5mf and S0001 and Atp5me and Atp5pb and Gm4853 and Gm10231 and Atp5pf or Nsf and S0001 and Atp5me and Atp5pb and Gm4853 and Atp5mf and Atp5pf and Atp5mc3 or Nsf and Atp5pf and Atp5mf and S0001 and Atp5me and Atp5pb and Gm4853 and Atp5mc3 or Gm4853 and S0001 and Nsf and Atp5pb and Atp5mf and Atp5pf and Gm10039 and Atp5me or Gm4853 and Nsf and S0001 and Atp5mf and Atp5pb and Atp5pf and Atp5me and Gm10039 or Gm4853 and Nsf and Gm10039 and Atp5pb and Atp5mf and S0001 and Atp5pf and Atp5me or Gm4853 and Gm10231 and Nsf and S0001 and Atp5pb and Atp5pf and Atp5mf and Atp5me or Nsf and Atp5pf and S0001 and Atp5me and Atp5mc3 and Atp5pb and Gm4853 and Atp5mf or Nsf and S0001 and Atp5pb and Atp5me and Gm10039 and Gm4853 and Atp5mf and Atp5pf or Gm10231 and Nsf and Atp5pb and S0001 and Atp5me and Gm4853 and Atp5pf and Atp5mf or Nsf and Atp5pf and Atp5mf and S0001 and Atp5me and Atp5pb and Gm4853 and Gm10231 or Gm10231 and Nsf and S0001 and Atp5pb and Atp5me and Gm4853 and Atp5pf and Atp5mf or Gm4853 and Atp5mc3 and Nsf and S0001 and Atp5mf and Atp5pb and Atp5pf and Atp5me or Nsf and Atp5pb and S0001 and Atp5pf and Atp5me and Gm4853 and Atp5mc3 and Atp5mf or Gm4853 and Nsf and S0001 and Atp5pb and Atp5mf and Atp5pf and Atp5mc3 and Atp5me or Gm4853 and Nsf and S0001 and Atp5mf and Atp5pb and Atp5pf and Atp5me and Atp5mc3 or Nsf and Atp5pf and Atp5pb and S0001 and Atp5me and Gm4853 and Gm10231 and Atp5mf or Atp5mc3 and Nsf and S0001 and Atp5me and Atp5pb and Gm4853 and Atp5mf and Atp5pf or Gm4853 and Nsf and S0001 and Gm10039 and Atp5pb and Atp5mf and Atp5pf and Atp5me or Nsf and S0001 and Atp5pf and Atp5me and Atp5pb and Gm4853 and Gm10231 and Atp5mf or Gm4853 and Nsf and S0001 and Atp5mf and Atp5pb and Gm10231 and Atp5pf and Atp5me or Atp5mc3 and Nsf and Atp5pb and S0001 and Atp5me and Gm4853 and Atp5pf and Atp5mf or Atp5mc3 and Nsf and S0001 and Atp5me and Atp5pb and Gm4853 and Atp5mf and Atp5pf or Gm4853 and Nsf and S0001 and Atp5mf and Gm10231 and Atp5pf and Atp5me and Atp5pb or Nsf and Atp5mf and S0001 and Atp5me and Gm10039 and Atp5pb and Gm4853 and Atp5pf or Gm4853 and Nsf and S0001 and Gm10039 and Atp5mf and Atp5pf and Atp5me and Atp5pb or Gm4853 and Nsf and S0001 and Atp5pf and Atp5mf and Atp5me and Gm10039 and Atp5pb or Gm10231 and Nsf and S0001 and Atp5me and Atp5pb and Gm4853 and Atp5mf and Atp5pf or Nsf and S0001 and Atp5me and Atp5mc3 and Atp5pb and Gm4853 and Atp5mf and Atp5pf or Gm4853 and Nsf and S0001 and Atp5mf and Atp5pf and Atp5me and Atp5mc3 and Atp5pb or Gm4853 and Nsf and S0001 and Gm10231 and Atp5pb and Atp5mf and Atp5pf and Atp5me or Gm4853 and Nsf and S0001 and Atp5mf and Atp5pb and Atp5pf and Atp5mc3 and Atp5me or Gm4853 and Nsf and S0001 and Atp5pb and Atp5mf and Atp5mc3 and Atp5pf and Atp5me or Gm4853 and Gm10231 and Nsf and S0001 and Atp5mf and Atp5pf and Atp5me and Atp5pb or Atp5mc3 and Nsf and Atp5mf and Atp5pb and S0001 and Atp5me and Gm4853 and Atp5pf or Nsf and S0001 and Atp5pb and Atp5me and Atp5mc3 and Gm4853 and Atp5mf and Atp5pf or Gm4853 and Gm10231 and Nsf and S0001 and Atp5mf and Atp5pf and Atp5me and Atp5pb or Gm4853 and Nsf and S0001 and Gm10039 and Atp5pf and Atp5pb and Atp5mf and Atp5me or Nsf and Atp5mf and Atp5pb and S0001 and Atp5me and Gm4853 and Atp5pf and Atp5mc3 or Gm4853 and Nsf and S0001 and Atp5mf and Atp5pb and Atp5pf and Atp5mc3 and Atp5me or Gm4853 and Nsf and S0001 and Atp5pb and Atp5pf and Atp5mf and Atp5me and Gm10039 or Gm4853 and Nsf and S0001 and Gm10039 and Atp5mf and Atp5pb and Atp5pf and Atp5me or Gm4853 and Nsf and Gm10039 and Atp5mf and S0001 and Atp5pb and Atp5pf and Atp5me or Nsf and Atp5pb and S0001 and Atp5me and Gm4853 and Atp5mf and Atp5mc3 and Atp5pf or Nsf and Atp5pb and S0001 and Atp5me and Gm4853 and Gm10231 and Atp5mf and Atp5pf or Gm4853 and Nsf and S0001 and Atp5mf and Gm10231 and Atp5pf and Atp5me and Atp5pb or Gm4853 and Nsf and S0001 and Gm10039 and Atp5pf and Atp5pb and Atp5mf and Atp5me or Gm4853 and Nsf and S0001 and Atp5mf and Atp5pb and Atp5pf and Atp5me and Atp5mc3 or Nsf and S0001 and Atp5pb and Atp5me and Gm4853 and Gm10231 and Atp5mf and Atp5pf or Nsf and S0001 and Atp5pb and Atp5me and Atp5mc3 and Gm4853 and Atp5mf and Atp5pf or Nsf and S0001 and Atp5pb and Atp5me and Atp5mc3 and Gm4853 and Atp5mf and Atp5pf or Nsf and Atp5pf and S0001 and Atp5pb and Atp5me and Gm4853 and Gm10231 and Atp5mf or Gm4853 and Atp5mc3 and Nsf and S0001 and Atp5mf and Atp5pb and Atp5pf and Atp5me or Gm4853 and Gm10231 and Nsf and S0001 and Atp5mf and Atp5pf and Atp5me and Atp5pb or Nsf and S0001 and Atp5pf and Atp5me and Atp5pb and Gm4853 and Atp5mc3 and Atp5mf or Gm4853 and Nsf and S0001 and Atp5mf and Atp5pb and Atp5pf and Atp5me and Gm10039 or Gm4853 and Gm10231 and Nsf and S0001 and Atp5pf and Atp5pb and Atp5mf and Atp5me or Gm10231 and Nsf and Atp5pb and S0001 and Atp5me and Gm4853 and Atp5mf and Atp5pf or Nsf and Atp5pb and S0001 and Atp5me and Gm4853 and Atp5mf and Atp5mc3 and Atp5pf or Nsf and S0001 and Atp5me and Atp5pb and Gm4853 and Atp5mf and Atp5mc3 and Atp5pf or Gm4853 and Gm10231 and Nsf and S0001 and Atp5pb and Atp5mf and Atp5pf and Atp5me or Gm4853 and Nsf and Gm10039 and S0001 and Atp5pf and Atp5mf and Atp5me and Atp5pb or Nsf and Atp5pb and S0001 and Atp5me and Atp5mc3 and Gm4853 and Atp5mf and Atp5pf or Nsf and S0001 and Atp5me and Atp5pb and Gm4853 and Gm10231 and Atp5pf and Atp5mf or Gm4853 and Nsf and S0001 and Gm10039 and Atp5pf and Atp5mf and Atp5me and Atp5pb or Atp5mc3 and Nsf and Atp5mf and S0001 and Atp5pb and Atp5me and Gm4853 and Atp5pf or Nsf and Atp5mf and S0001 and Atp5me and Atp5pb and Gm4853 and Gm10231 and Atp5pf or Gm4853 and Nsf and S0001 and Atp5mf and Atp5pf and Atp5mc3 and Atp5me and Atp5pb or Atp5mc3 and Nsf and S0001 and Atp5pb and Atp5me and Gm4853 and Atp5mf and Atp5pf or Nsf and Atp5mf and Atp5pb and S0001 and Atp5me and Gm10039 and Gm4853 and Atp5pf or Nsf and Atp5mf and Atp5pb and S0001 and Atp5me and Gm4853 and Gm10231 and Atp5pf or Atp5mc3 and Nsf and S0001 and Atp5me and Atp5pb and Gm4853 and Atp5pf and Atp5mf or Gm10231 and Nsf and S0001 and Atp5me and Atp5pb and Gm4853 and Atp5mf and Atp5pf or Gm4853 and Nsf and S0001 and Gm10039 and Atp5pf and Atp5mf and Atp5pb and Atp5me or Gm4853 and Nsf and S0001 and Gm10039 and Atp5pb and Atp5pf and Atp5mf and Atp5me or Nsf and Atp5pb and S0001 and Atp5me and Gm10039 and Gm4853 and Atp5mf and Atp5pf or Gm4853 and Nsf and S0001 and Atp5pf and Atp5mf and Atp5mc3 and Atp5me and Atp5pb or Gm4853 and Nsf and S0001 and Atp5pb and Atp5pf and Atp5mf and Atp5mc3 and Atp5me or Gm4853 and Nsf and S0001 and Atp5pb and Atp5pf and Atp5mf and Atp5mc3 and Atp5me or Gm4853 and Nsf and S0001 and Gm10039 and Atp5pf and Atp5mf and Atp5me and Atp5pb or Gm4853 and Nsf and S0001 and Atp5mf and Atp5pb and Atp5pf and Atp5me and Gm10039 or Gm4853 and Nsf and S0001 and Atp5mf and Atp5pb and Atp5pf and Atp5me and Gm10039 or Nsf and Atp5pb and S0001 and Atp5pf and Atp5me and Atp5mc3 and Gm4853 and Atp5mf or Gm4853 and Gm10231 and Nsf and S0001 and Atp5pb and Atp5mf and Atp5pf and Atp5me or Gm4853 and Nsf and S0001 and Gm10231 and Atp5pb and Atp5pf and Atp5mf and Atp5me or Gm4853 and Atp5mc3 and Nsf and S0001 and Atp5pb and Atp5pf and Atp5mf and Atp5me or Gm4853 and Gm10231 and Nsf and S0001 and Atp5mf and Atp5pb and Atp5pf and Atp5me or Gm4853 and Nsf and S0001 and Atp5pf and Gm10231 and Atp5mf and Atp5me and Atp5pb or Gm4853 and Nsf and S0001 and Atp5pb and Atp5pf and Atp5mf and Atp5mc3 and Atp5me or Nsf and Atp5mf and S0001 and Atp5me and Atp5mc3 and Atp5pb and Gm4853 and Atp5pf or Gm4853 and Nsf and Gm10039 and Atp5pf and Atp5pb and Atp5mf and S0001 and Atp5me or Gm4853 and Atp5mc3 and Nsf and S0001 and Atp5pf and Atp5mf and Atp5pb and Atp5me or Nsf and Atp5pf and S0001 and Atp5pb and Atp5me and Gm4853 and Atp5mc3 and Atp5mf or Gm4853 and Nsf and S0001 and Gm10039 and Atp5pf and Atp5mf and Atp5pb and Atp5me or Gm4853 and Gm10231 and Nsf and S0001 and Atp5pb and Atp5pf and Atp5mf and Atp5me or Gm4853 and Nsf and Gm10039 and Atp5pb and Atp5mf and S0001 and Atp5pf and Atp5me or Gm4853 and Nsf and Gm10039 and Atp5mf and S0001 and Atp5pb and Atp5pf and Atp5me or Gm4853 and Nsf and S0001 and Atp5pb and Atp5pf and Atp5mf and Atp5me and Gm10039 or Gm4853 and Nsf and S0001 and Gm10039 and Atp5pf and Atp5mf and Atp5pb and Atp5me or Nsf and Atp5pb and S0001 and Atp5me and Atp5mc3 and Gm4853 and Atp5mf and Atp5pf or Gm4853 and Nsf and S0001 and Gm10039 and Atp5pb and Atp5pf and Atp5mf and Atp5me or Nsf and Atp5mf and S0001 and Atp5pb and Atp5me and Atp5mc3 and Gm4853 and Atp5pf or Gm4853 and Gm10231 and Nsf and S0001 and Atp5mf and Atp5pb and Atp5pf and Atp5me or Nsf and Atp5pf and Atp5pb and S0001 and Atp5me and Gm4853 and Atp5mc3 and Atp5mf or Gm10231 and Nsf and Atp5pb and S0001 and Atp5me and Gm4853 and Atp5mf and Atp5pf or Gm4853 and Nsf and S0001 and Atp5mf and Atp5pf and Atp5me and Gm10039 and Atp5pb or Nsf and Atp5pf and S0001 and Atp5me and Gm10039 and Atp5pb and Gm4853 and Atp5mf or Gm4853 and Nsf and S0001 and Gm10039 and Atp5pb and Atp5mf and Atp5pf and Atp5me or Gm4853 and Gm10231 and Nsf and S0001 and Atp5pf and Atp5mf and Atp5me and Atp5pb or Nsf and Atp5pb and S0001 and Atp5me and Gm4853 and Gm10231 and Atp5mf and Atp5pf or Gm4853 and Nsf and S0001 and Atp5mf and Atp5pb and Atp5pf and Atp5me and Atp5mc3 or Atp5mc3 and Nsf and Atp5pf and S0001 and Atp5me and Atp5pb and Gm4853 and Atp5mf or Atp5mc3 and Nsf and Atp5pf and Atp5pb and S0001 and Atp5me and Gm4853 and Atp5mf or Gm4853 and Nsf and S0001 and Atp5pb and Atp5pf and Atp5mf and Atp5me and Gm10039 or Gm4853 and Nsf and S0001 and Atp5pb and Atp5mf and Atp5mc3 and Atp5pf and Atp5me or Gm4853 and Nsf and Gm10039 and Atp5mf and Atp5pb and S0001 and Atp5pf and Atp5me or Gm4853 and Nsf and Gm10039 and Atp5mf and S0001 and Atp5pb and Atp5pf and Atp5me or Gm4853 and Nsf and S0001 and Atp5pf and Atp5mf and Gm10231 and Atp5me and Atp5pb or Gm4853 and Nsf and S0001 and Atp5mf and Gm10231 and Atp5pb and Atp5pf and Atp5me or Nsf and S0001 and Atp5pb and Atp5me and Gm4853 and Gm10231 and Atp5mf and Atp5pf or Atp5mc3 and Nsf and S0001 and Atp5me and Atp5pb and Gm4853 and Atp5mf and Atp5pf or Atp5mc3 and Nsf and Atp5pb and S0001 and Atp5pf and Atp5me and Gm4853 and Atp5mf or Nsf and Atp5pf and S0001 and Atp5me and Atp5pb and Gm4853 and Atp5mf and Atp5mc3 or Gm4853 and Nsf and S0001 and Atp5pb and Atp5mf and Atp5pf and Atp5mc3 and Atp5me or Atp5mc3 and Nsf and S0001 and Atp5pb and Atp5me and Gm4853 and Atp5mf and Atp5pf or Gm4853 and Nsf and S0001 and Atp5mf and Atp5pf and Atp5me and Gm10039 and Atp5pb or Gm10231 and Nsf and Atp5mf and S0001 and Atp5me and Atp5pb and Gm4853 and Atp5pf or Nsf and S0001 and Atp5me and Atp5mc3 and Atp5pb and Gm4853 and Atp5mf and Atp5pf or Gm4853 and Nsf and S0001 and Gm10039 and Atp5pb and Atp5pf and Atp5mf and Atp5me or Gm4853 and Nsf and S0001 and Atp5pf and Atp5mf and Atp5me and Atp5mc3 and Atp5pb or Nsf and Atp5mf and S0001 and Atp5pf and Atp5me and Atp5mc3 and Atp5pb and Gm4853 or Nsf and Atp5pf and S0001 and Atp5pb and Atp5me and Atp5mc3 and Gm4853 and Atp5mf or Nsf and S0001 and Atp5me and Atp5mc3 and Atp5pb and Gm4853 and Atp5pf and Atp5mf or Gm4853 and Nsf and S0001 and Atp5mf and Atp5pb and Atp5pf and Atp5me and Atp5mc3 or Nsf and S0001 and Atp5me and Atp5pb and Gm4853 and Gm10231 and Atp5mf and Atp5pf or Gm4853 and Nsf and S0001 and Atp5mf and Atp5pf and Atp5me and Gm10039 and Atp5pb or Nsf and S0001 and Atp5pb and Atp5me and Gm4853 and Gm10231 and Atp5mf and Atp5pf or Gm4853 and Atp5mc3 and Nsf and S0001 and Atp5pb and Atp5mf and Atp5pf and Atp5me or Gm4853 and Nsf and S0001 and Atp5pf and Atp5pb and Atp5mf and Atp5me and Gm10039 or Atp5mc3 and Nsf and S0001 and Atp5pb and Atp5me and Gm4853 and Atp5pf and Atp5mf or Gm4853 and Atp5mc3 and Nsf and S0001 and Atp5mf and Atp5pb and Atp5pf and Atp5me or Gm4853 and Nsf and S0001 and Gm10231 and Atp5pf and Atp5mf and Atp5me and Atp5pb or Gm4853 and Nsf and S0001 and Gm10039 and Atp5mf and Atp5pf and Atp5me and Atp5pb or Nsf and Atp5pf and Atp5pb and S0001 and Atp5me and Atp5mc3 and Gm4853 and Atp5mf or Atp5mc3 and Nsf and Atp5pf and Atp5mf and S0001 and Atp5pb and Atp5me and Gm4853 or Gm4853 and Nsf and S0001 and Atp5pf and Atp5pb and Atp5mf and Atp5mc3 and Atp5me or Gm10231 and Nsf and Atp5pf and Atp5pb and S0001 and Atp5me and Gm4853 and Atp5mf or Gm4853 and Gm10231 and Nsf and S0001 and Atp5pb and Atp5mf and Atp5pf and Atp5me or Nsf and Atp5pf and S0001 and Atp5pb and Atp5me and Atp5mc3 and Gm4853 and Atp5mf or Gm4853 and Nsf and S0001 and Atp5mf and Atp5pb and Atp5pf and Atp5me and Atp5mc3 or Nsf and Atp5pf and S0001 and Atp5me and Gm10039 and Atp5pb and Gm4853 and Atp5mf or Gm4853 and Atp5mc3 and Nsf and S0001 and Atp5pf and Atp5pb and Atp5mf and Atp5me or Gm4853 and Nsf and S0001 and Gm10231 and Atp5pb and Atp5pf and Atp5mf and Atp5me or Gm4853 and Nsf and S0001 and Atp5mf and Atp5pf and Atp5me and Atp5mc3 and Atp5pb or Gm4853 and Nsf and S0001 and Gm10039 and Atp5mf and Atp5pf and Atp5me and Atp5pb or Gm4853 and Gm10231 and Nsf and S0001 and Atp5pf and Atp5mf and Atp5me and Atp5pb or Nsf and S0001 and Atp5pb and Atp5me and Gm10039 and Gm4853 and Atp5mf and Atp5pf or Nsf and Atp5pf and S0001 and Atp5me and Atp5pb and Gm4853 and Gm10231 and Atp5mf or Gm4853 and Nsf and S0001 and Atp5pb and Atp5mf and Gm10231 and Atp5pf and Atp5me or Gm4853 and Gm10231 and Nsf and S0001 and Atp5mf and Atp5pb and Atp5pf and Atp5me or Gm4853 and Nsf and S0001 and Atp5pb and Atp5mf and Atp5pf and Atp5mc3 and Atp5me or Atp5mc3 and Nsf and Atp5pf and Atp5mf and S0001 and Atp5me and Atp5pb and Gm4853 or Gm4853 and Nsf and S0001 and Gm10039 and Atp5pb and Atp5pf and Atp5mf and Atp5me or Gm4853 and Nsf and S0001 and Atp5pb and Atp5mf and Atp5pf and Atp5me and Gm10039 or Nsf and Atp5pb and Atp5me and Atp5mc3 and Gm4853 and S0001 and Atp5mf and Atp5pf or Gm4853 and Nsf and S0001 and Atp5mf and Atp5pb and Gm10231 and Atp5pf and Atp5me or Gm10231 and Nsf and Atp5mf and S0001 and Atp5pb and Atp5me and Gm4853 and Atp5pf or Nsf and S0001 and Atp5me and Atp5pb and Gm4853 and Gm10231 and Atp5mf and Atp5pf or Gm4853 and Gm10231 and Nsf and S0001 and Atp5mf and Atp5pf and Atp5me and Atp5pb or Gm4853 and Nsf and S0001 and Atp5pb and Atp5mf and Atp5pf and Atp5me and Atp5mc3 or Nsf and S0001 and Atp5me and Atp5pb and Gm4853 and Atp5mc3 and Atp5mf and Atp5pf or Nsf and Atp5mf and S0001 and Atp5me and Atp5mc3 and Atp5pb and Gm4853 and Atp5pf or Gm4853 and Nsf and S0001 and Atp5mf and Gm10231 and Atp5pf and Atp5me and Atp5pb or Nsf and S0001 and Atp5pf and Atp5me and Gm10039 and Atp5pb and Gm4853 and Atp5mf or Gm4853 and Atp5mc3 and Nsf and S0001 and Atp5mf and Atp5pb and Atp5pf and Atp5me or Gm4853 and Gm10231 and Nsf and S0001 and Atp5pf and Atp5pb and Atp5mf and Atp5me or Nsf and Atp5pf and Atp5pb and S0001 and Atp5me and Gm4853 and Gm10231 and Atp5mf or Gm4853 and Nsf and S0001 and Atp5pf and Atp5pb and Atp5mf and Atp5me and Atp5mc3 or Gm4853 and Atp5mc3 and Nsf and S0001 and Atp5pb and Atp5pf and Atp5mf and Atp5me or Gm4853 and Atp5mc3 and Nsf and S0001 and Atp5pf and Atp5mf and Atp5pb and Atp5me or Gm10231 and Nsf and S0001 and Atp5pf and Atp5me and Atp5pb and Gm4853 and Atp5mf or Gm4853 and Nsf and S0001 and Atp5pb and Atp5mf and Atp5mc3 and Atp5pf and Atp5me or Gm4853 and Gm10231 and Nsf and S0001 and Atp5pf and Atp5pb and Atp5mf and Atp5me or Nsf and Atp5pf and S0001 and Atp5me and Atp5mc3 and Atp5pb and Gm4853 and Atp5mf or Gm4853 and Atp5mc3 and Nsf and Atp5mf and S0001 and Atp5pb and Atp5pf and Atp5me or Nsf and Atp5pf and S0001 and Atp5pb and Atp5me and Gm4853 and Gm10231 and Atp5mf or Gm4853 and Nsf and S0001 and Atp5pb and Atp5pf and Atp5mf and Atp5me and Atp5mc3 or Gm4853 and Nsf and S0001 and Atp5mf and Atp5mc3 and Atp5pf and Atp5me and Atp5pb or Gm4853 and Nsf and Gm10039 and Atp5mf and S0001 and Atp5pf and Atp5me and Atp5pb or Gm4853 and Nsf and Gm10039 and Atp5pb and S0001 and Atp5pf and Atp5mf and Atp5me or Gm4853 and Atp5mc3 and Nsf and S0001 and Atp5pb and Atp5mf and Atp5pf and Atp5me or Gm10231 and Nsf and S0001 and Atp5pb and Atp5me and Gm4853 and Atp5mf and Atp5pf or Gm10231 and Nsf and S0001 and Atp5pb and Atp5me and Gm4853 and Atp5mf and Atp5pf or Gm10231 and Nsf and Atp5pf and Atp5pb and S0001 and Atp5me and Gm4853 and Atp5mf or Gm4853 and Nsf and Gm10039 and Atp5pf and Atp5pb and S0001 and Atp5mf and Atp5me or Nsf and S0001 and Atp5pb and Atp5me and Gm4853 and Atp5mc3 and Atp5mf and Atp5pf or Gm4853 and Nsf and S0001 and Atp5pf and Atp5pb and Gm10231 and Atp5mf and Atp5me or Gm4853 and Nsf and S0001 and Atp5pf and Atp5pb and Atp5mf and Atp5mc3 and Atp5me or Gm4853 and Atp5mc3 and Nsf and S0001 and Atp5pf and Atp5mf and Atp5me and Atp5pb or Nsf and Atp5pb and S0001 and Atp5me and Gm10039 and Gm4853 and Atp5mf and Atp5pf or Nsf and Atp5pb and S0001 and Atp5me and Gm10039 and Gm4853 and Atp5mf and Atp5pf or Atp5mc3 and Nsf and Atp5pb and S0001 and Atp5pf and Atp5me and Gm4853 and Atp5mf or Gm4853 and Nsf and Gm10039 and Atp5mf and S0001 and Atp5pf and Atp5me and Atp5pb or Gm4853 and Nsf and Gm10039 and Atp5pb and Atp5mf and S0001 and Atp5pf and Atp5me or Nsf and S0001 and Atp5pb and Atp5pf and Atp5me and Gm10039 and Gm4853 and Atp5mf or Gm4853 and Atp5mc3 and Nsf and S0001 and Atp5mf and Atp5pf and Atp5me and Atp5pb or Atp5mc3 and Nsf and Atp5mf and S0001 and Atp5pb and Atp5pf and Atp5me and Gm4853 or Gm4853 and Gm10231 and Nsf and S0001 and Atp5mf and Atp5pb and Atp5pf and Atp5me or Nsf and Atp5pb and S0001 and Atp5me and Gm4853 and Atp5mf and Atp5pf and Atp5mc3 or Gm4853 and Atp5mc3 and Nsf and S0001 and Atp5mf and Atp5pf and Atp5me and Atp5pb or Gm10231 and Nsf and S0001 and Atp5me and Atp5pb and Gm4853 and Atp5mf and Atp5pf or Gm4853 and Nsf and S0001 and Atp5mf and Atp5pf and Atp5me and Atp5mc3 and Atp5pb or Nsf and Atp5pb and S0001 and Atp5pf and Atp5me and Atp5mc3 and Gm4853 and Atp5mf or Gm4853 and Nsf and S0001 and Atp5mf and Atp5pb and Atp5pf and Atp5me and Atp5mc3 or Gm4853 and Nsf and S0001 and Gm10039 and Atp5mf and Atp5pf and Atp5me and Atp5pb or Nsf and S0001 and Atp5pb and Atp5pf and Atp5me and Atp5mc3 and Gm4853 and Atp5mf or Gm4853 and Nsf and S0001 and Atp5mf and Gm10231 and Atp5pb and Atp5pf and Atp5me or Gm4853 and Nsf and S0001 and Atp5pf and Atp5mf and Atp5mc3 and Atp5me and Atp5pb or Gm4853 and Nsf and S0001 and Atp5pf and Atp5mf and Atp5me and Gm10039 and Atp5pb or Gm4853 and Nsf and S0001 and Atp5pb and Atp5mf and Atp5pf and Atp5me and Atp5mc3 or Gm4853 and Nsf and S0001 and Gm10039 and Atp5pb and Atp5mf and Atp5pf and Atp5me or Gm4853 and Atp5mc3 and Nsf and S0001 and Atp5pb and Atp5mf and Atp5pf and Atp5me or Gm4853 and Nsf and S0001 and Atp5pf and Atp5mf and Atp5me and Gm10039 and Atp5pb or Nsf and S0001 and Atp5me and Gm10039 and Atp5pb and Gm4853 and Atp5mf and Atp5pf or Nsf and Atp5pb and S0001 and Atp5me and Atp5mc3 and Gm4853 and Atp5mf and Atp5pf or Gm10039 and Nsf and Atp5pb and Atp5pf and Atp5mf and S0001 and Atp5me and Gm4853 or Nsf and S0001 and Atp5pb and Atp5me and Atp5mc3 and Gm4853 and Atp5mf and Atp5pf or Nsf and Atp5pb and S0001 and Atp5me and Gm10039 and Gm4853 and Atp5mf and Atp5pf or Nsf and S0001 and Atp5me and Atp5mc3 and Atp5pb and Gm4853 and Atp5mf and Atp5pf or Gm4853 and Nsf and S0001 and Atp5pf and Atp5pb and Atp5mf and Gm10231 and Atp5me or Gm4853 and Nsf and S0001 and Atp5mf and Atp5pf and Atp5me and Atp5mc3 and Atp5pb or Gm4853 and Nsf and S0001 and Gm10039 and Atp5pb and Atp5pf and Atp5mf and Atp5me or Gm10231 and Nsf and Atp5pf and S0001 and Atp5me and Atp5pb and Gm4853 and Atp5mf or Nsf and Atp5mf and S0001 and Atp5pb and Atp5me and Gm10039 and Gm4853 and Atp5pf or Gm4853 and Nsf and S0001 and Atp5mf and Gm10231 and Atp5pb and Atp5pf and Atp5me or Gm4853 and Nsf and S0001 and Atp5pb and Atp5pf and Atp5mf and Atp5me and Atp5mc3 or Nsf and S0001 and Atp5pb and Atp5me and Gm10039 and Gm4853 and Atp5mf and Atp5pf or Nsf and Atp5pf and Atp5mf and S0001 and Atp5pb and Atp5me and Gm10039 and Gm4853 or Atp5mc3 and Nsf and Atp5pb and S0001 and Atp5me and Gm4853 and Atp5mf and Atp5pf or Nsf and Atp5pb and S0001 and Atp5me and Atp5mc3 and Gm4853 and Atp5mf and Atp5pf or Gm4853 and Gm10231 and Nsf and S0001 and Atp5mf and Atp5pb and Atp5pf and Atp5me or Atp5mc3 and Nsf and S0001 and Atp5me and Atp5pb and Gm4853 and Atp5mf and Atp5pf or Gm4853 and Gm10231 and Nsf and S0001 and Atp5mf and Atp5pf and Atp5me and Atp5pb or Gm4853 and Nsf and S0001 and Atp5pb and Atp5mf and Atp5pf and Atp5me and Gm10039 or Gm4853 and Nsf and Gm10039 and S0001 and Atp5pb and Atp5mf and Atp5pf and Atp5me or Nsf and Atp5mf and S0001 and Atp5me and Gm10039 and Atp5pb and Gm4853 and Atp5pf or Gm4853 and Nsf and Gm10039 and Atp5pf and Atp5mf and S0001 and Atp5pb and Atp5me or Nsf and Atp5mf and S0001 and Atp5pb and Atp5pf and Atp5me and Gm4853 and Atp5mc3 or Nsf and S0001 and Atp5pf and Atp5me and Atp5mc3 and Atp5pb and Gm4853 and Atp5mf or Gm4853 and Nsf and S0001 and Atp5pb and Gm10231 and Atp5pf and Atp5mf and Atp5me or Atp5mc3 and Nsf and S0001 and Atp5me and Atp5pb and Gm4853 and Atp5mf and Atp5pf or Gm4853 and Gm10231 and Nsf and S0001 and Atp5mf and Atp5pf and Atp5me and Atp5pb or Gm4853 and Gm10231 and Nsf and S0001 and Atp5pb and Atp5mf and Atp5pf and Atp5me or Gm4853 and Nsf and S0001 and Atp5mf and Atp5pf and Atp5me and Gm10039 and Atp5pb or Gm4853 and Nsf and S0001 and Atp5pf and Atp5pb and Atp5mf and Atp5me and Atp5mc3 or Gm4853 and Nsf and S0001 and Gm10039 and Atp5mf and Atp5pb and Atp5pf and Atp5me or Nsf and Atp5pf and S0001 and Atp5pb and Atp5me and Gm10039 and Gm4853 and Atp5mf or Gm4853 and Nsf and S0001 and Atp5pf and Atp5mf and Atp5mc3 and Atp5me and Atp5pb or Gm4853 and Atp5mc3 and Nsf and S0001 and Atp5mf and Atp5pf and Atp5me and Atp5pb or Nsf and Atp5pb and S0001 and Atp5me and Gm4853 and Gm10231 and Atp5pf and Atp5mf or Gm10231 and Nsf and Atp5pf and S0001 and Atp5pb and Atp5me and Gm4853 and Atp5mf or Gm4853 and Gm10231 and Nsf and S0001 and Atp5mf and Atp5pb and Atp5pf and Atp5me or Nsf and Atp5pb and Atp5pf and Atp5me and Gm4853 and S0001 and Atp5mf and Atp5mc3 or Gm4853 and Nsf and S0001 and Gm10039 and Atp5mf and Atp5pf and Atp5me and Atp5pb or Gm4853 and Nsf and S0001 and Gm10039 and Atp5mf and Atp5pb and Atp5pf and Atp5me or Gm4853 and Nsf and S0001 and Atp5mf and Gm10231 and Atp5pf and Atp5me and Atp5pb or Gm4853 and Atp5mc3 and Nsf and S0001 and Atp5mf and Atp5pb and Atp5pf and Atp5me or Gm4853 and Nsf and S0001 and Atp5pf and Atp5mf and Atp5pb and Gm10231 and Atp5me or Gm4853 and Nsf and S0001 and Atp5mf and Atp5pf and Atp5me and Atp5mc3 and Atp5pb or Gm4853 and Nsf and Gm10039 and Atp5mf and S0001 and Atp5pf and Atp5me and Atp5pb or Nsf and S0001 and Atp5me and Gm10039 and Atp5pb and Gm4853 and Atp5pf and Atp5mf or Gm4853 and Nsf and S0001 and Atp5mf and Atp5pb and Atp5pf and Atp5me and Gm10039 or Atp5mc3 and Nsf and Atp5mf and Atp5pb and S0001 and Atp5me and Gm4853 and Atp5pf or Gm4853 and Nsf and S0001 and Atp5mf and Atp5pf and Atp5mc3 and Atp5me and Atp5pb or Gm4853 and Nsf and S0001 and Atp5mf and Atp5pb and Atp5pf and Atp5me and Atp5mc3 or Gm4853 and Gm10231 and Nsf and S0001 and Atp5mf and Atp5pf and Atp5me and Atp5pb or Gm4853 and Nsf and S0001 and Atp5mf and Gm10231 and Atp5pf and Atp5me and Atp5pb or Gm10231 and Nsf and Atp5pb and S0001 and Atp5pf and Atp5me and Gm4853 and Atp5mf) | -
NADH dehydrogenase, mitochondrial | 5 H+ [mitochondrion] + NADH [mitochondrion] + Ubiquinone-10 [mitochondrion] => 4 H+ [cytoplasm] + NAD+ [mitochondrion] + Ubiquinol-10 [mitochondrion] | several | - | (Ndufb9) and (Ndufs2) and (Ndufs1) and (Ndufa12) and (Ndufa6) and (Ndufb3) and (S0001) and (Ndufs6b) and (Ndufa3) and (Ndufc2) and (Ndufa1) and (Ndufs7) and (Ndufs8) and (Ndufc1) and (Ndufv3) and (Ndufa10) and (Ndufs5) and (Ndufb10) and (S0001) and (Gm12251) and (Tusc3) and (S0001) and (S0001) and (Ndufb6) and (S0001) and (Ndufa7) and (Ndufv1) and (Ndufa5) and (S0001) and (Coxfa4) and (Ndufa13) and (Ndufb8) and (Ndufa9) and (Ndufb5) and (Ndufa11b) and (Ndufs4) and (Ndufb7) and (S0001) and (Ndufa2) and (Ndufa8) and (Ndufb2) and (Ndufab1) and (S0001) and (S0001) and (Ndufv2) or (Ndufb9) and (Ndufs2) and (Ndufs1) and (Ndufa6) and (Ndufa12) and (Ndufb3) and (S0001) and (Ndufs6b) and (Ndufc2) and (Ndufa3) and (Ndufa1) and (Ndufs7) and (Ndufs8) and (Ndufb6) and (Ndufc1) and (Ndufa10) and (Ndufs5) and (Ndufb10) and (S0001) and (Tusc3) and (Gm12251) and (S0001) and (S0001) and (S0001) and (Ndufa7) and (Ndufv1) and (Ndufa5) and (S0001) and (Coxfa4) and (Ndufa13) and (Ndufb8) and (Ndufa9) and (Ndufa11b) and (Ndufb5) and (Ndufs4) and (Ndufb7) and (S0001) and (Ndufa2) and (Ndufa8) and (Ndufb2) and (Ndufab1) and (S0001) and (Ndufv3) and (Ndufv2) and (S0001) or (Ndufb9) and (Ndufs2) and (Ndufs1) and (Ndufa6) and (Ndufa12) and (Ndufb3) and (S0001) and (Ndufs6b) and (Ndufc2) and (Ndufa3) and (Ndufa1) and (Ndufs7) and (Ndufs8) and (Tusc3) and (Ndufc1) and (Ndufa10) and (Ndufs5) and (S0001) and (Ndufb10) and (Gm12251) and (S0001) and (Ndufb6) and (S0001) and (S0001) and (Ndufa7) and (Ndufv1) and (Ndufa5) and (S0001) and (Coxfa4) and (Ndufa13) and (Ndufb8) and (Ndufa9) and (Ndufb5) and (Ndufa11b) and (Ndufs4) and (Ndufb7) and (S0001) and (Ndufa2) and (Ndufa8) and (Ndufb2) and (Ndufab1) and (Ndufv3) and (S0001) and (S0001) and (Ndufv2) or (Ndufb9) and (Ndufs2) and (Ndufs1) and (Ndufa12) and (Ndufa6) and (Ndufb3) and (S0001) and (Ndufs6b) and (Ndufa3) and (Ndufc2) and (Ndufs7) and (Ndufa1) and (Ndufs8) and (Ndufb6) and (Ndufc1) and (Ndufv3) and (Ndufa10) and (Ndufs5) and (S0001) and (Ndufb10) and (Gm12251) and (Tusc3) and (S0001) and (S0001) and (S0001) and (Ndufa7) and (Ndufv1) and (Ndufa5) and (S0001) and (Coxfa4) and (Ndufa13) and (Ndufb8) and (Ndufa9) and (Ndufa11b) and (Ndufb5) and (Ndufs4) and (Ndufb7) and (S0001) and (Ndufa2) and (Ndufa8) and (Ndufb2) and (S0001) and (Ndufab1) and (Ndufv2) and (S0001) or (Ndufb9) and (Ndufs2) and (Ndufs1) and (Ndufa12) and (Ndufa6) and (Ndufb3) and (S0001) and (Ndufs6b) and (Ndufa3) and (Ndufc2) and (Ndufa1) and (Ndufs7) and (Ndufs8) and (Tusc3) and (Ndufc1) and (Ndufv3) and (Ndufa10) and (Ndufs5) and (Ndufb10) and (S0001) and (Gm12251) and (S0001) and (Ndufb6) and (S0001) and (S0001) and (Ndufa7) and (Ndufa5) and (Ndufv1) and (S0001) and (Coxfa4) and (Ndufa13) and (Ndufb8) and (Ndufa9) and (Ndufa11b) and (Ndufb5) and (Ndufs4) and (S0001) and (Ndufb7) and (Ndufa2) and (Ndufa8) and (Ndufb2) and (Ndufab1) and (S0001) and (S0001) and (Ndufv2) or (Ndufb9) and (Ndufs2) and (Ndufs1) and (Ndufa6) and (Ndufa12) and (Ndufb3) and (S0001) and (Ndufs6b) and (Ndufc2) and (Ndufa3) and (Ndufs7) and (Ndufa1) and (Ndufs8) and (Tusc3) and (Ndufb6) and (Ndufc1) and (Ndufa10) and (Ndufs5) and (Ndufb10) and (S0001) and (Gm12251) and (S0001) and (S0001) and (S0001) and (Ndufa7) and (Ndufa5) and (Ndufv1) and (S0001) and (Coxfa4) and (Ndufa13) and (Ndufb8) and (Ndufa9) and (Ndufb5) and (Ndufa11b) and (Ndufs4) and (S0001) and (Ndufb7) and (Ndufa2) and (Ndufa8) and (Ndufb2) and (Ndufab1) and (Ndufv3) and (S0001) and (S0001) and (Ndufv2) or (Ndufb9) and (Ndufs2) and (Ndufs1) and (Ndufa6) and (Ndufa12) and (Ndufb3) and (S0001) and (Ndufs6b) and (Ndufc2) and (Ndufa3) and (Ndufs7) and (Ndufa1) and (Ndufs8) and (Ndufc1) and (Ndufa10) and (Ndufs5) and (S0001) and (Ndufb10) and (Gm12251) and (Tusc3) and (S0001) and (Ndufb6) and (S0001) and (S0001) and (Ndufa7) and (Ndufv1) and (Ndufa5) and (S0001) and (Coxfa4) and (Ndufa13) and (Ndufb8) and (Ndufa9) and (Ndufb5) and (Ndufa11b) and (Ndufs4) and (Ndufb7) and (S0001) and (Ndufa2) and (Ndufa8) and (Ndufb2) and (Ndufab1) and (S0001) and (Ndufv3) and (S0001) and (Ndufv2) or (Ndufb9) and (Ndufs2) and (Ndufs1) and (Ndufa6) and (Ndufa12) and (Ndufb3) and (S0001) and (Ndufs6b) and (Ndufc2) and (Ndufa3) and (Ndufa1) and (Ndufs7) and (Ndufs8) and (Tusc3) and (Ndufb6) and (Ndufc1) and (Ndufv3) and (Ndufa10) and (Ndufs5) and (Ndufb10) and (S0001) and (Gm12251) and (S0001) and (S0001) and (S0001) and (Ndufa7) and (Ndufa5) and (Ndufv1) and (S0001) and (Coxfa4) and (Ndufa13) and (Ndufb8) and (Ndufa9) and (Ndufb5) and (Ndufa11b) and (Ndufs4) and (Ndufb7) and (S0001) and (Ndufa2) and (Ndufa8) and (Ndufb2) and (Ndufab1) and (S0001) and (S0001) and (Ndufv2) | -
Inorganic diphosphatase | H2O + Diphosphate => H+ + 2 Phosphate | cytoplasm | 3.6.1.1 | Ppa1 | -
Inorganic diphosphatase | H2O + Diphosphate => H+ + 2 Phosphate | mitochondrion | 3.6.1.1 | (Ppa2) or (Ppa2) or (Ppa2) or (Ppa2) | -
Cytochrome c oxidase, mitochondrial Complex IV | 4 Ferrocytochrome C [mitochondrion] + 7.92 H+ [mitochondrion] + O2 [mitochondrion] => 4 Ferricytochrome c [mitochondrion] + 1.96 H2O [mitochondrion] + 4 H+ [cytoplasm] + 0.02 Superoxide anion [mitochondrion] | several | - | (Cox8a) and (S0001) and (Cox7a2) and (Cox4i1) and (Cox7a2l) and (S0001) and (S0001) and (S0001) and (Cox7b) and (Cox6a2) and (S0001) and (Cox5a) and (Gm16399) and (Cox6b2) and (S0001) and (S0001) and (Cox7a1) and (Cox6b1) and (Cox6a1) and (Cox4i2) | -
Ubiquinol-6 cytochrome c reductase, Complex III | 2 Ferricytochrome c [mitochondrion] + 2 H+ [mitochondrion] + Ubiquinol-10 [mitochondrion] => 2 Ferrocytochrome C [mitochondrion] + 4 H+ [cytoplasm] + Ubiquinone-10 [mitochondrion] | several | - | (Uqcrc1) and (Uqcrh-ps1) and (Uqcr10) and (Gm16418) and (S0001) and (Uqcrc2) and (Uqcrfs1) and (Cyc1) and (Uqcrq) and (Uqcrb) or (Uqcrc1) and (Uqcrh-ps1) and (S0001) and (Gm16418) and (Uqcr10) and (Uqcrc2) and (Cyc1) and (Uqcrfs1) and (Uqcrq) and (Uqcrb) | -